One subsystem of AGORA 1.03 Bacillus timonensis 10403023, a genome-scale metabolic model of Bacillus timonensis 10403023: 18 reactions and 5 genes.

1. Hydrolysis of L-alanyl-L-aspartate
   L-alanyl-L-aspartate + Water ⇌ L-alanine + L-aspartate(1-)  (cytosol)
   Genes: (g.23344.CDS.1177 or g.23344.CDS.4573 or g.23344.CDS.2183) or g.23344.CDS.1048 or g.23344.CDS.4635

2. Hydrolysis of L-alanyl-L-glutamine
   L-alanyl-L-glutamine + Water ⇌ L-alanine + L-glutamine  (cytosol)
   Genes: (g.23344.CDS.4573 or g.23344.CDS.2183 or g.23344.CDS.1177) or g.23344.CDS.1048 or g.23344.CDS.4635

3. Hydrolysis of L-alanyl-L-glutamate
   L-alanyl-L-glutamate + Water ⇌ L-alanine + L-glutamate(1-)  (cytosol)
   Genes: (g.23344.CDS.1177 or g.23344.CDS.2183 or g.23344.CDS.4573) or g.23344.CDS.1048 or g.23344.CDS.4635

4. Hydrolysis of L-alanylglycine
   L-alanylglycine + Water ⇌ L-alanine + Glycine  (cytosol)
   Genes: (g.23344.CDS.2183 or g.23344.CDS.4573 or g.23344.CDS.1177) or g.23344.CDS.1048 or g.23344.CDS.4635

5. Hydrolysis of L-alanyl-L-histidine
   L-alanyl-L-histidine + Water ⇌ L-alanine + L-histidine  (cytosol)
   Genes: (g.23344.CDS.4573 or g.23344.CDS.2183 or g.23344.CDS.1177) or g.23344.CDS.1048 or g.23344.CDS.4635

6. Hydrolysis of L-alanyl-L-leucine
   L-alanyl-L-leucine + Water ⇌ L-alanine + L-leucine  (cytosol)
   Genes: (g.23344.CDS.4573 or g.23344.CDS.2183 or g.23344.CDS.1177) or g.23344.CDS.1048 or g.23344.CDS.4635

7. Hydrolysis of L-alanyl-L-threonine
   L-alanyl-L-threonine + Water ⇌ L-alanine + L-threonine  (cytosol)
   Genes: (g.23344.CDS.1177 or g.23344.CDS.2183 or g.23344.CDS.4573) or g.23344.CDS.1048 or g.23344.CDS.4635

8. Hydrolysis of L-methionyl-L-alanine
   Water + L-methionyl-L-alanine ⇌ L-alanine + L-methionine  (cytosol)
   Genes: (g.23344.CDS.1177 or g.23344.CDS.4573 or g.23344.CDS.2183) or g.23344.CDS.1048 or g.23344.CDS.4635

9. Hydrolysis of Glycyl-L-methionine
   Glycyl-L-methionine + Water ⇌ Glycine + L-methionine  (cytosol)
   Genes: (g.23344.CDS.1177 or g.23344.CDS.4573 or g.23344.CDS.2183) or g.23344.CDS.1048 or g.23344.CDS.4635

10. Hydrolysis of Glycyl-L-asparagine
   Glycyl-L-asparagine + Water ⇌ L-asparagine + Glycine  (cytosol)
   Genes: (g.23344.CDS.1177 or g.23344.CDS.4573 or g.23344.CDS.2183) or g.23344.CDS.1048 or g.23344.CDS.4635

11. Hydrolysis of Glycyl-L-aspartate
   Glycyl-L-aspartate + Water ⇌ L-aspartate(1-) + Glycine  (cytosol)
   Genes: (g.23344.CDS.4573 or g.23344.CDS.2183 or g.23344.CDS.1177) or g.23344.CDS.1048 or g.23344.CDS.4635

12. Hydrolysis of Glycyl-L-glutamine
   Glycyl-L-glutamine + Water ⇌ L-glutamine + Glycine  (cytosol)
   Genes: (g.23344.CDS.2183 or g.23344.CDS.4573 or g.23344.CDS.1177) or g.23344.CDS.1048 or g.23344.CDS.4635

13. Hydrolysis of Glycyl-L-glutamate
   Glycyl-L-glutamate + Water ⇌ L-glutamate(1-) + Glycine  (cytosol)
   Genes: (g.23344.CDS.2183 or g.23344.CDS.4573 or g.23344.CDS.1177) or g.23344.CDS.1048 or g.23344.CDS.4635

14. Hydrolysis of Glycylleucine, EC 3.4.11.2
   Glycylleucine + Water ⇌ Glycine + L-leucine  (cytosol)
   Genes: (g.23344.CDS.2183 or g.23344.CDS.4573 or g.23344.CDS.1177) or g.23344.CDS.1048 or g.23344.CDS.4635

15. Hydrolysis of Glycylphenylalanine, EC 3.4.11.2, 3.4.13
   Glycylphenylalanine + Water ⇌ Glycine + L-phenylalanine  (cytosol)
   Genes: (g.23344.CDS.4573 or g.23344.CDS.2183 or g.23344.CDS.1177) or g.23344.CDS.1048 or g.23344.CDS.4635

16. Hydrolysis of Prolylglycine, EC 3.4.13.18
   Glycylproline + Water ⇌ Glycine + L-proline  (cytosol)
   Genes: (g.23344.CDS.1177 or g.23344.CDS.4573 or g.23344.CDS.2183) or g.23344.CDS.1048 or g.23344.CDS.4635

17. Hydrolysis of Glycyl-L-tyrosine
   Glycyl-L-tyrosine + Water ⇌ Glycine + L-tyrosine  (cytosol)
   Genes: (g.23344.CDS.2183 or g.23344.CDS.4573 or g.23344.CDS.1177) or g.23344.CDS.1048 or g.23344.CDS.4635

18. Gly-Cys aminopeptidase
   Gly-Cys + Water → L-cysteine + Glycine  (cytosol)
   Genes: (g.23344.CDS.2183 or g.23344.CDS.4573 or g.23344.CDS.1177) or g.23344.CDS.1048 or g.23344.CDS.4635

Genes: g.23344.CDS.1177, g.23344.CDS.4573, g.23344.CDS.2183, g.23344.CDS.1048, g.23344.CDS.4635

Subsystem: Peptide metabolism